Cell Envelope Biosynthesis in an organism or community that the file does not name
Subsystem of 4359 (SBRG/Pseudomonas_putida_GEMs), a genome-scale metabolic model of an organism or community that the file does not name. It holds 108 reactions and 50 genes.
The model file names no subsystems; reactions are grouped by the subsystem or pathway that their identifiers have in BiGG, VMH, KEGG or MetaCyc, so a group may be only a fragment of its pathway.

- Acetoacetyl-ACP + H+ + Nicotinamide adenine dinucleotide phosphate - reduced ⇌ (3R)-3-Hydroxyacyl-[acyl-carrier protein] + Nicotinamide adenine dinucleotide phosphate in the cytosol. 3 oxoacyl acyl carrier protein reductase n C40 (EC 1.1.1.100), encoded by PP_1914.
- (3R)-3-Hydroxyacyl-[acyl-carrier protein] → But-2-enoyl-[acyl-carrier protein] + H2O in the cytosol. 3 hydroxyacyl acyl carrier protein dehydratase n C40 (EC 4.2.1.58), encoded by PP_1602 or PP_4174.
- But-2-enoyl-[acyl-carrier protein] + H+ + Nicotinamide adenine dinucleotide phosphate - reduced → Butyryl-ACP (n-C4:0ACP) + Nicotinamide adenine dinucleotide phosphate in the cytosol. enoyl acyl carrier protein reductase NADPH n C40 (EC 1.3.1.10), no gene assigned.
- Butyryl-ACP (n-C4:0ACP) + H+ + Malonyl-[acyl-carrier protein] → 3-Oxohexanoyl-[acyl-carrier protein] + Acyl carrier protein + CO2 in the cytosol. 3 oxoacyl acyl carrier protein synthase n C60 (EC 2.3.1.41), encoded by PP_1916 or PP_4175.
- 3-Oxohexanoyl-[acyl-carrier protein] + H+ + Nicotinamide adenine dinucleotide phosphate - reduced ⇌ (R)-3-Hydroxyhexanoyl-[acyl-carrier protein] + Nicotinamide adenine dinucleotide phosphate in the cytosol. 3 oxoacyl acyl carrier protein reductase n C60 (EC 1.1.1.100), encoded by PP_1914.
- (R)-3-Hydroxyhexanoyl-[acyl-carrier protein] → H2O + Trans-Hex-2-enoyl-[acyl-carrier protein] in the cytosol. 3 hydroxyacyl acyl carrier protein dehydratase n C60 (EC 4.2.1.58), encoded by PP_4174 or PP_1602.
- H+ + Nicotinamide adenine dinucleotide phosphate - reduced + Trans-Hex-2-enoyl-[acyl-carrier protein] → Hexanoyl-ACP (n-C6:0ACP) + Nicotinamide adenine dinucleotide phosphate in the cytosol. enoyl acyl carrier protein reductase NADPH n C60 (EC 1.3.1.10), no gene assigned.
- H+ + Hexanoyl-ACP (n-C6:0ACP) + Malonyl-[acyl-carrier protein] → 3-Oxooctanoyl-[acyl-carrier protein] + Acyl carrier protein + CO2 in the cytosol. 3 oxoacyl acyl carrier protein synthase n C80 (EC 2.3.1.41), encoded by PP_1916 or PP_4175.
- 3-Oxooctanoyl-[acyl-carrier protein] + H+ + Nicotinamide adenine dinucleotide phosphate - reduced ⇌ (R)-3-Hydroxyoctanoyl-[acyl-carrier protein] + Nicotinamide adenine dinucleotide phosphate in the cytosol. 3 oxoacyl acyl carrier protein reductase n C80 (EC 1.1.1.100), encoded by PP_1914.
- (R)-3-Hydroxyoctanoyl-[acyl-carrier protein] → H2O + Trans-Oct-2-enoyl-[acyl-carrier protein] in the cytosol. 3 hydroxyacyl acyl carrier protein dehydratase n C80 (EC 4.2.1.58), encoded by PP_1602 or PP_4174.
- H+ + Nicotinamide adenine dinucleotide phosphate - reduced + Trans-Oct-2-enoyl-[acyl-carrier protein] → Nicotinamide adenine dinucleotide phosphate + Octanoyl-ACP (n-C8:0ACP) in the cytosol. enoyl acyl carrier protein reductase NADPH n C80 (EC 1.3.1.10), no gene assigned.
- H+ + Malonyl-[acyl-carrier protein] + Octanoyl-ACP (n-C8:0ACP) → 3-Oxodecanoyl-[acyl-carrier protein] + Acyl carrier protein + CO2 in the cytosol. 3 oxoacyl acyl carrier protein synthase n C100 (EC 2.3.1.41), encoded by PP_1916 or PP_4175.
- 3-Oxodecanoyl-[acyl-carrier protein] + H+ + Nicotinamide adenine dinucleotide phosphate - reduced ⇌ (R)-3-Hydroxydecanoyl-[acyl-carrier protein] + Nicotinamide adenine dinucleotide phosphate in the cytosol. 3 oxoacyl acyl carrier protein reductase n C100 (EC 1.1.1.100), encoded by PP_1914.
- (R)-3-Hydroxydecanoyl-[acyl-carrier protein] → H2O + Trans-Dec-2-enoyl-[acyl-carrier protein] in the cytosol. 3 hydroxyacyl acyl carrier protein dehydratase n C100 (EC 4.2.1.60), encoded by PP_1602 or PP_4174.
- H+ + Nicotinamide adenine dinucleotide phosphate - reduced + Trans-Dec-2-enoyl-[acyl-carrier protein] → Decanoyl-ACP (n-C10:0ACP) + Nicotinamide adenine dinucleotide phosphate in the cytosol. enoyl acyl carrier protein reductase NADPH n C100 (EC 1.3.1.10), no gene assigned.
- Decanoyl-ACP (n-C10:0ACP) + H+ + Malonyl-[acyl-carrier protein] → 3-Oxododecanoyl-[acyl-carrier protein] + Acyl carrier protein + CO2 in the cytosol. 3 oxoacyl acyl carrier protein synthase n C120 (EC 2.3.1.41), encoded by PP_1916 or PP_4175.
- 3-Oxododecanoyl-[acyl-carrier protein] + H+ + Nicotinamide adenine dinucleotide phosphate - reduced ⇌ (R)-3-Hydroxydodecanoyl-[acyl-carrier protein] + Nicotinamide adenine dinucleotide phosphate in the cytosol. 3 oxoacyl acyl carrier protein reductase n C120 (EC 1.1.1.100), encoded by PP_1914.
- (R)-3-Hydroxydodecanoyl-[acyl-carrier protein] → H2O + Trans-Dodec-2-enoyl-[acyl-carrier protein] in the cytosol. 3 hydroxyacyl acyl carrier protein dehydratase n C120 (EC 4.2.1.61), encoded by PP_4174 or PP_1602.
- H+ + Nicotinamide adenine dinucleotide phosphate - reduced + Trans-Dodec-2-enoyl-[acyl-carrier protein] → Dodecanoyl-ACP (n-C12:0ACP) + Nicotinamide adenine dinucleotide phosphate in the cytosol. enoyl acyl carrier protein reductase NADPH n C120 (EC 1.3.1.10), no gene assigned.
- Dodecanoyl-ACP (n-C12:0ACP) + H+ + Malonyl-[acyl-carrier protein] → 3-Oxotetradecanoyl-[acyl-carrier protein] + Acyl carrier protein + CO2 in the cytosol. 3 oxoacyl acyl carrier protein synthase n C140 (EC 2.3.1.41), encoded by PP_1916 or PP_4175.
- 3-Oxotetradecanoyl-[acyl-carrier protein] + H+ + Nicotinamide adenine dinucleotide phosphate - reduced ⇌ (R)-3-Hydroxytetradecanoyl-[acyl-carrier protein] + Nicotinamide adenine dinucleotide phosphate in the cytosol. 3 oxoacyl acyl carrier protein reductase n C140 (EC 1.1.1.100), encoded by PP_1914.
- (R)-3-Hydroxytetradecanoyl-[acyl-carrier protein] → H2O + Trans-Tetradec-2-enoyl-[acyl-carrier protein] in the cytosol. 3 hydroxyacyl acyl carrier protein dehydratase n C140 (EC 4.2.1.61), encoded by PP_1602 or PP_4174.
- H+ + Nicotinamide adenine dinucleotide phosphate - reduced + Trans-Tetradec-2-enoyl-[acyl-carrier protein] → Myristoyl-ACP (n-C14:0ACP) + Nicotinamide adenine dinucleotide phosphate in the cytosol. enoyl acyl carrier protein reductase NADPH n C140 (EC 1.3.1.10), no gene assigned.
- H+ + Malonyl-[acyl-carrier protein] + Myristoyl-ACP (n-C14:0ACP) → 3-Oxohexadecanoyl-[acyl-carrier protein] + Acyl carrier protein + CO2 in the cytosol. 3 oxoacyl acyl carrier protein synthase n C160 (EC 2.3.1.41), encoded by PP_1916 or PP_4175.
- 3-Oxohexadecanoyl-[acyl-carrier protein] + H+ + Nicotinamide adenine dinucleotide phosphate - reduced ⇌ R-3-hydroxypalmitoyl-[acyl-carrier protein] + Nicotinamide adenine dinucleotide phosphate in the cytosol. 3 oxoacyl acyl carrier protein reductase n C160 (EC 1.1.1.100), encoded by PP_1914.
- R-3-hydroxypalmitoyl-[acyl-carrier protein] → H2O + Trans-Hexadec-2-enoyl-[acyl-carrier protein] in the cytosol. 3 hydroxyacyl acyl carrier protein dehydratase n C160 (EC 4.2.1.61), encoded by PP_1602 or PP_4174.
- H+ + Nicotinamide adenine dinucleotide phosphate - reduced + Trans-Hexadec-2-enoyl-[acyl-carrier protein] → Nicotinamide adenine dinucleotide phosphate + Palmitoyl-ACP (n-C16:0ACP) in the cytosol. enoyl acyl carrier protein reductase NADPH n C160 (EC 1.3.1.10), no gene assigned.
- H+ + Malonyl-[acyl-carrier protein] + Palmitoyl-ACP (n-C16:0ACP) → 3-Oxooctadecanoyl-[acyl-carrier protein] + Acyl carrier protein + CO2 in the cytosol. 3 oxoacyl acyl carrier protein synthase n C180 (EC 2.3.1.41), encoded by PP_4175.
- 3-Oxooctadecanoyl-[acyl-carrier protein] + H+ + Nicotinamide adenine dinucleotide phosphate - reduced ⇌ (R)-3-Hydroxyoctadecanoyl-[acyl-carrier protein] + Nicotinamide adenine dinucleotide phosphate in the cytosol. 3 oxoacyl acyl carrier protein reductase n C180 (EC 1.1.1.100), encoded by PP_1914.
- (R)-3-Hydroxyoctadecanoyl-[acyl-carrier protein] → H2O + Trans-octadec-2-enoyl-[acyl-carrier protein] in the cytosol. 3 hydroxyacyl acyl carrier protein dehydratase n C180 (EC 4.2.1.61), encoded by PP_1602 or PP_4174.
- H+ + Nicotinamide adenine dinucleotide phosphate - reduced + Trans-octadec-2-enoyl-[acyl-carrier protein] → Nicotinamide adenine dinucleotide phosphate + Octadecanoyl-ACP (n-C18:0ACP) in the cytosol. enoyl acyl carrier protein reductase NADPH n C180 (EC 1.3.1.10), no gene assigned.
- H2O + Palmitoyl-ACP (n-C16:0ACP) → Acyl carrier protein + H+ + Hexadecanoate (n-C16:0) in the cytosol. fatty acyl ACP hydrolase (EC 3.1.2.14), encoded by PP_0922.
- H2O + Myristoyl-ACP (n-C14:0ACP) → Acyl carrier protein + H+ + Tetradecanoate (n-C14:0) in the cytosol. fatty acyl ACP hydrolase (EC 3.1.2.14), encoded by PP_0922.
- Dodecanoyl-ACP (n-C12:0ACP) + H2O → Acyl carrier protein + Dodecanoate (n-C12:0) + H+ in the cytosol. fatty acyl ACP hydrolase (EC 3.1.2.14), encoded by PP_0922.
- Decanoyl-ACP (n-C10:0ACP) + H2O → Acyl carrier protein + Decanoate (n-C10:0) + H+ in the cytosol. fatty acyl ACP hydrolase (EC 3.1.2.14), encoded by PP_0922.
- Trans-Dec-2-enoyl-[acyl-carrier protein] ⇌ Cis-dec-3-enoyl-[acyl-carrier protein] (n-C10:1) in the cytosol. trans 2 decenoyl ACP isomerase, encoded by PP_4174.
- Cis-dec-3-enoyl-[acyl-carrier protein] (n-C10:1) + H+ + Malonyl-[acyl-carrier protein] → 3-oxo-cis-dodec-5-enoyl-[acyl-carrier protein] + Acyl carrier protein + CO2 in the cytosol. 3 oxoacyl acyl carrier protein synthase n C121 (EC 2.3.1.41), encoded by PP_4175.
- 3-oxo-cis-dodec-5-enoyl-[acyl-carrier protein] + H+ + Nicotinamide adenine dinucleotide phosphate - reduced → (R)-3-hydroxy-cis-dodec-5-enoyl-[acyl-carrier protein] + Nicotinamide adenine dinucleotide phosphate in the cytosol. 3 oxoacyl acyl carrier protein reductase n C121 (EC 1.1.1.100), encoded by PP_1914.
- (R)-3-hydroxy-cis-dodec-5-enoyl-[acyl-carrier protein] → H2O + Trans-3-cis-5-dodecenoyl-[acyl-carrier protein] in the cytosol. 3 hydroxyacyl acyl carrier protein dehydratase n C121 (EC 4.2.1.61), encoded by PP_4174 or PP_1602.
- H+ + Nicotinamide adenine dinucleotide phosphate - reduced + Trans-3-cis-5-dodecenoyl-[acyl-carrier protein] → Cis-dodec-5-enoyl-[acyl-carrier protein] (n-C12:1) + Nicotinamide adenine dinucleotide phosphate in the cytosol. enoyl acyl carrier protein reductase NADPH n C121 (EC 1.3.1.10), no gene assigned.
- Cis-dodec-5-enoyl-[acyl-carrier protein] (n-C12:1) + H+ + Malonyl-[acyl-carrier protein] → 3-oxo-cis-myristol-7-eoyl-[acyl-carrier protein] + Acyl carrier protein + CO2 in the cytosol. 3 oxoacyl acyl carrier protein synthase n C141 (EC 2.3.1.41), encoded by PP_4175.
- 3-oxo-cis-myristol-7-eoyl-[acyl-carrier protein] + H+ + Nicotinamide adenine dinucleotide phosphate - reduced → (R)-3-hydroxy-cis-myristol-7-eoyl-[acyl-carrier protein] + Nicotinamide adenine dinucleotide phosphate in the cytosol. 3 oxoacyl acyl carrier protein reductase n C141 (EC 1.1.1.100), encoded by PP_1914.
- (R)-3-hydroxy-cis-myristol-7-eoyl-[acyl-carrier protein] → H2O + Trans-3-cis-7-myristoleoyl-[acyl-carrier protein] in the cytosol. 3 hydroxyacyl acyl carrier protein dehydratase n C141 (EC 4.2.1.61), encoded by PP_4174 or PP_1602.
- H+ + Nicotinamide adenine dinucleotide phosphate - reduced + Trans-3-cis-7-myristoleoyl-[acyl-carrier protein] → Nicotinamide adenine dinucleotide phosphate + Cis-tetradec-7-enoyl-[acyl-carrier protein] (n-C14:1) in the cytosol. enoyl acyl carrier protein reductase NADPH n C141 (EC 1.3.1.10), no gene assigned.
- H+ + Malonyl-[acyl-carrier protein] + Cis-tetradec-7-enoyl-[acyl-carrier protein] (n-C14:1) → 3-oxo-cis-palm-9-eoyl-[acyl-carrier protein] + Acyl carrier protein + CO2 in the cytosol. 3 oxoacyl acyl carrier protein synthase n C161 (EC 2.3.1.41), encoded by PP_4175.
- 3-oxo-cis-palm-9-eoyl-[acyl-carrier protein] + H+ + Nicotinamide adenine dinucleotide phosphate - reduced → (R)-3-hydroxy-cis-palm-9-eoyl-[acyl-carrier protein] + Nicotinamide adenine dinucleotide phosphate in the cytosol. 3 oxoacyl acyl carrier protein reductase n C161 (EC 1.1.1.100), encoded by PP_1914.
- (R)-3-hydroxy-cis-palm-9-eoyl-[acyl-carrier protein] → H2O + Trans-3-cis-9-palmitoleoyl-[acyl-carrier protein] in the cytosol. 3 hydroxyacyl acyl carrier protein dehydratase n C161 (EC 4.2.1.61), encoded by PP_4174 or PP_1602.
- H+ + Nicotinamide adenine dinucleotide phosphate - reduced + Trans-3-cis-9-palmitoleoyl-[acyl-carrier protein] → Cis-hexadec-9-enoyl-[acyl-carrier protein] (n-C16:1) + Nicotinamide adenine dinucleotide phosphate in the cytosol. enoyl acyl carrier protein reductase NADPH n C161 (EC 1.3.1.10), no gene assigned.
- H+ + Cis-hexadec-9-enoyl-[acyl-carrier protein] (n-C16:1) + Malonyl-[acyl-carrier protein] → 3-oxo-cis-vacc-11-enoyl-[acyl-carrier protein] + Acyl carrier protein + CO2 in the cytosol. 3 oxoacyl acyl carrier protein synthase n C181 (EC 2.3.1.41), encoded by PP_4175.
- 3-oxo-cis-vacc-11-enoyl-[acyl-carrier protein] + H+ + Nicotinamide adenine dinucleotide phosphate - reduced → (R)-3-hydroxy-cis-vacc-11-enoyl-[acyl-carrier protein] + Nicotinamide adenine dinucleotide phosphate in the cytosol. 3 oxoacyl acyl carrier protein reductase n C181 (EC 1.1.1.100), encoded by PP_1914.
- (R)-3-hydroxy-cis-vacc-11-enoyl-[acyl-carrier protein] → H2O + Trans-3-cis-11-vacceoyl-[acyl-carrier protein] in the cytosol. 3 hydroxyacyl acyl carrier protein dehydratase n C181 (EC 4.2.1.61), encoded by PP_1602 or PP_4174.
- H+ + Nicotinamide adenine dinucleotide phosphate - reduced + Trans-3-cis-11-vacceoyl-[acyl-carrier protein] → Nicotinamide adenine dinucleotide phosphate + Cis-octadec-11-enoyl-[acyl-carrier protein] (n-C18:1) in the cytosol. enoyl acyl carrier protein reductase NADPH n C181 (EC 1.3.1.10), no gene assigned.
- H+ + Nicotinamide adenine dinucleotide - reduced + Trans-3-cis-11-vacceoyl-[acyl-carrier protein] → Nicotinamide adenine dinucleotide + Cis-octadec-11-enoyl-[acyl-carrier protein] (n-C18:1) in the cytosol. Enoyl-[acyl-carrier-protein] reductase (NADH) (n-C18:1) (EC 1.3.1.9), encoded by 31800_02152.
- H2O + Cis-hexadec-9-enoyl-[acyl-carrier protein] (n-C16:1) → Acyl carrier protein + H+ + Hexadecenoate (n-C16:1) in the cytosol. fatty acyl ACP hydrolase (EC 3.1.2.14), encoded by PP_0922.
- H2O + Cis-tetradec-7-enoyl-[acyl-carrier protein] (n-C14:1) → Acyl carrier protein + H+ + Tetradecenoate (n-C14:1) in the cytosol. fatty acyl ACP hydrolase (EC 3.1.2.14), encoded by PP_0922.
- H+ + Nicotinamide adenine dinucleotide - reduced + Trans-3-cis-5-dodecenoyl-[acyl-carrier protein] → Cis-dodec-5-enoyl-[acyl-carrier protein] (n-C12:1) + Nicotinamide adenine dinucleotide in the cytosol. Enoyl-[acyl-carrier-protein] reductase (NADH) (n-C12:1) (EC 1.3.1.9), encoded by PP_4635.
- H2O + Octanoyl-ACP (n-C8:0ACP) → Acyl carrier protein + H+ + Octanoate (n-C8:0) in the cytosol. fatty acyl ACP hydrolase (EC 3.1.2.14), encoded by PP_0922.
- H+ + Nicotinamide adenine dinucleotide - reduced + Trans-Oct-2-enoyl-[acyl-carrier protein] → Nicotinamide adenine dinucleotide + Octanoyl-ACP (n-C8:0ACP) in the cytosol. Enoyl-[acyl-carrier-protein] reductase (NADH) (n-C8:0) (EC 2.3.1.-), encoded by 31800_00669.
- Ethanolamine → Acetaldehyde + Ammonium in the cytosol. Ethanolamine ammonia lyase (EC 4.3.1.7), encoded by 12633_00624.
- ATP [cytosol] + Coenzyme A [cytosol] + Decanoate (n-C10:0) [compartment p] + H+ [compartment p] → AMP [cytosol] + Decanoyl-CoA (n-C10:0CoA) [cytosol] + H+ [cytosol] + Diphosphate [cytosol]. fatty acid CoA ligase decanoate transport via vectoral Co A coupling (EC 6.2.1.3), encoded by PP_4549 or PP_4550 or PP_2213.
- Decanoyl-CoA (n-C10:0CoA) + H2O → Coenzyme A + Decanoate (n-C10:0) + H+ in the cytosol. fatty acid CoA thioesterase decanoate (EC 3.1.2.2), encoded by PP_4762.
- ATP [cytosol] + Coenzyme A [cytosol] + Dodecanoate (n-C12:0) [compartment p] + H+ [compartment p] → AMP [cytosol] + Dodecanoyl-CoA (n-C12:0CoA) [cytosol] + H+ [cytosol] + Diphosphate [cytosol]. fatty acid CoA ligase dodecanoate transport via vectoral Co A coupling (EC 6.2.1.3), encoded by PP_4549 or PP_4550 or PP_2213.
- Dodecanoyl-CoA (n-C12:0CoA) + H2O → Coenzyme A + Dodecanoate (n-C12:0) + H+ in the cytosol. fatty acid CoA thioesterase dodecanoate (EC 3.1.2.2), encoded by PP_4762.
- ATP [cytosol] + Coenzyme A [cytosol] + H+ [compartment p] + Tetradecanoate (n-C14:0) [compartment p] → AMP [cytosol] + H+ [cytosol] + Diphosphate [cytosol] + Tetradecanoyl-CoA (n-C14:0CoA) [cytosol]. fatty acid CoA ligase tetradecanoate transport via vectoral Co A coupling (EC 6.2.1.3), encoded by PP_4549 or PP_4550 or PP_2213.
- H2O + Tetradecanoyl-CoA (n-C14:0CoA) → Coenzyme A + H+ + Tetradecanoate (n-C14:0) in the cytosol. fatty acid CoA thioesterase tetradecanoate (EC 3.1.2.2), encoded by PP_4762.
- ATP [cytosol] + Coenzyme A [cytosol] + H+ [compartment p] + Tetradecenoate (n-C14:1) [compartment p] → AMP [cytosol] + H+ [cytosol] + Diphosphate [cytosol] + Tetradecenoyl-CoA (n-C14:1CoA) [cytosol]. fatty acid CoA ligase tetradecenoate transport via vectoral Co A coupling (EC 6.2.1.3), encoded by PP_4549 or PP_4550 or PP_2213.
- H2O + Tetradecenoyl-CoA (n-C14:1CoA) → Coenzyme A + H+ + Tetradecenoate (n-C14:1) in the cytosol. fatty acid CoA thioesterase tetradecenoate, encoded by PP_4762.
- ATP [cytosol] + Coenzyme A [cytosol] + H+ [compartment p] + Hexadecanoate (n-C16:0) [compartment p] → AMP [cytosol] + H+ [cytosol] + Palmitoyl-CoA (n-C16:0CoA) [cytosol] + Diphosphate [cytosol]. fatty acid CoA ligase hexadecanoate transport via vectoral Co A coupling (EC 6.2.1.3), encoded by PP_4549 or PP_4550 or PP_2213.
- H2O + Palmitoyl-CoA (n-C16:0CoA) → Coenzyme A + H+ + Hexadecanoate (n-C16:0) in the cytosol. fatty acid CoA thioesterase hexadecanoate (EC 3.1.2.2, 3.1.2.22), encoded by PP_0418 or PP_4762.
- ATP [cytosol] + Coenzyme A [cytosol] + H+ [compartment p] + Hexadecenoate (n-C16:1) [compartment p] → AMP [cytosol] + H+ [cytosol] + Hexadecenoyl-CoA (n-C16:1CoA) [cytosol] + Diphosphate [cytosol]. fatty acid CoA ligase hexadecenoate transport via vectoral Co A coupling (EC 6.2.1.3), encoded by PP_4549 or PP_4550 or PP_2213.
- H2O + Hexadecenoyl-CoA (n-C16:1CoA) → Coenzyme A + H+ + Hexadecenoate (n-C16:1) in the cytosol. fatty acid CoA thioesterase hexadecenoate, encoded by PP_4762.
- ATP [cytosol] + Coenzyme A [cytosol] + H+ [compartment p] + Octadecanoate (n-C18:0) [compartment p] → AMP [cytosol] + H+ [cytosol] + Diphosphate [cytosol] + Stearoyl-CoA (n-C18:0CoA) [cytosol]. fatty acid CoA ligase octadecanoate transport via vectoral Co A coupling (EC 6.2.1.3), encoded by PP_4549 or PP_4550 or PP_2213.
- H2O + Stearoyl-CoA (n-C18:0CoA) → Coenzyme A + H+ + Octadecanoate (n-C18:0) in the cytosol. fatty acid CoA thioesterase octadecanoate (EC 3.1.2.2), encoded by PP_4762.
- ATP [cytosol] + Coenzyme A [cytosol] + H+ [compartment p] + Octadecenoate (n-C18:1) [compartment p] → AMP [cytosol] + H+ [cytosol] + Octadecenoyl-CoA (n-C18:1CoA) [cytosol] + Diphosphate [cytosol]. fatty acid CoA ligase octadecenoate transport via vectoral Co A coupling (EC 6.2.1.3), encoded by PP_4549 or PP_4550 or PP_2213.
- H2O + Octadecenoyl-CoA (n-C18:1CoA) → Coenzyme A + H+ + Octadecenoate (n-C18:1) in the cytosol. fatty acid CoA thioesterase octadecenoate, encoded by PP_4762.
- ATP [cytosol] + Coenzyme A [cytosol] + H+ [compartment p] + Hexanoate (n-C6:0) [compartment p] → AMP [cytosol] + H+ [cytosol] + Hexanoyl-CoA (n-C6:0CoA) [cytosol] + Diphosphate [cytosol]. fatty acid CoA ligase hexanoate transport via vectoral Co A coupling (EC 6.2.1.3), encoded by PP_4549 or PP_4550 or PP_2213.
- H2O + Hexanoyl-CoA (n-C6:0CoA) → Coenzyme A + H+ + Hexanoate (n-C6:0) in the cytosol. fatty acid CoA thioesterase hexanoate, encoded by PP_4762.
- ATP [cytosol] + Coenzyme A [cytosol] + H+ [compartment p] + Octanoate (n-C8:0) [compartment p] → AMP [cytosol] + H+ [cytosol] + Octanoyl-CoA (n-C8:0CoA) [cytosol] + Diphosphate [cytosol]. fatty acid CoA ligase octanoate transport via vectoral Co A coupling (EC 6.2.1.3), encoded by PP_4549 or PP_4550 or PP_2213.
- H2O + Octanoyl-CoA (n-C8:0CoA) → Coenzyme A + H+ + Octanoate (n-C8:0) in the cytosol. fatty acid CoA thioesterase octanoate, encoded by PP_4762.
- Acetyl-CoA + D-Glucosamine 1-phosphate → N-Acetyl-D-glucosamine 1-phosphate + Coenzyme A + H+ in the cytosol. glucosamine 1 phosphate N acetyltransferase (EC 2.3.1.157), encoded by PP_5411.
- N-Acetyl-D-glucosamine 1-phosphate + H+ + UTP → Diphosphate + UDP-N-acetyl-D-glucosamine in the cytosol. UDP N acetylglucosamine diphosphorylase (EC 2.7.7.23), encoded by PP_5411.
- UDP-N-acetyl-D-glucosamine + Undecaprenyl phosphate → UMP + Undecaprenyl diphospho N-acetyl-glucosamine in the cytosol. UDP N acetylglucosamineundecaprenylphosphate N acetylglucosamine 1 phosphate transferase, encoded by PP_1804.
- UDP-N-acetyl-D-glucosamine ⇌ UDP-N-acetyl-D-mannosamine in the cytosol. UDP N acetylglucosamine 2 epimerase (EC 5.1.3.14), encoded by PP_1811.
- Phosphoenolpyruvate + UDP-N-acetyl-D-glucosamine → Phosphate + UDP-N-acetyl-3-O-(1-carboxyvinyl)-D-glucosamine in the cytosol. UDP N acetylglucosamine 1 carboxyvinyltransferase (EC 2.5.1.7), encoded by PP_0964 or 12633_00994.
- H+ + Nicotinamide adenine dinucleotide phosphate - reduced + UDP-N-acetyl-3-O-(1-carboxyvinyl)-D-glucosamine → Nicotinamide adenine dinucleotide phosphate + UDP-N-acetylmuramate in the cytosol. UDP N acetylenolpyruvoylglucosamine reductase (EC 1.1.1.158), encoded by murB or PP_3745.
- L-Alanine + ATP + UDP-N-acetylmuramate → ADP + H+ + Phosphate + UDP-N-acetylmuramoyl-L-alanine in the cytosol. UDP N acetylmuramoyl L alanine synthetase (EC 6.3.2.8), encoded by PP_0547.
- ATP + D-Glutamate + UDP-N-acetylmuramoyl-L-alanine → ADP + H+ + Phosphate + UDP-N-acetylmuramoyl-L-alanyl-D-glutamate in the cytosol. UDP N acetylmuramoyl L alanyl D glutamate synthetase (EC 6.3.2.9), encoded by PP_1335.
- Meso-2,6-Diaminoheptanedioate + ATP + UDP-N-acetylmuramoyl-L-alanyl-D-glutamate → ADP + H+ + Phosphate + UDP-N-acetylmuramoyl-L-alanyl-D-gamma-glutamyl-meso-2,6-diaminopimelate in the cytosol. UDP N acetylmuramoyl L alanyl D glutamyl meso 2 6 diaminopimelate synthetase (EC 6.3.2.13), encoded by PP_1332.
- D-Alanyl-D-alanine + ATP + UDP-N-acetylmuramoyl-L-alanyl-D-gamma-glutamyl-meso-2,6-diaminopimelate → ADP + H+ + Phosphate + UDP-N-acetylmuramoyl-L-alanyl-D-glutamyl-meso-2,6-diaminopimeloyl-D-alanyl-D-alanine in the cytosol. UDP N acetylmuramoyl L alanyl D glutamyl meso 2 6 diaminopimeloyl D alanyl D alanine synthetase (EC 6.3.2.15), encoded by PP_1333.
- Undecaprenyl phosphate + UDP-N-acetylmuramoyl-L-alanyl-D-glutamyl-meso-2,6-diaminopimeloyl-D-alanyl-D-alanine → Undecaprenyl-diphospho-N-acetylmuramoyl-L-alanyl-D-glutamyl-meso-2,6-diaminopimeloyl-D-alanyl-D-alanine + UMP in the cytosol. phospho N acetylmuramoyl pentapeptide transferase meso 2 6 diaminopimelate (EC 2.7.8.13), encoded by PP_1334.
- UDP-N-acetyl-D-glucosamine + Undecaprenyl-diphospho-N-acetylmuramoyl-L-alanyl-D-glutamyl-meso-2,6-diaminopimeloyl-D-alanyl-D-alanine → H+ + Undecaprenyl-diphospho-N-acetylmuramoyl-(N-acetylglucosamine)-L-ala-D-glu-meso-2,6-diaminopimeloyl-D-ala-D-ala + UDP in the cytosol. UDP N acetylglucosamine N acetylmuramyl pentapeptide pyrophosphoryl undecaprenol N acetylglucosamine transferase (EC 2.4.1.227), encoded by PP_1337.
- DTTP + D-Glucose 1-phosphate + H+ → DTDPglucose + Diphosphate in the cytosol. glucose 1 phosphate thymidylyltransferase (EC 2.7.7.24), encoded by PP_1783.
- DTDPglucose → DTDP-4-dehydro-6-deoxy-D-glucose + H2O in the cytosol. dTDPglucose 4 6 dehydratase (EC 4.2.1.46), encoded by PP_1785.
- DTDP-4-dehydro-6-deoxy-D-glucose → DTDP-4-dehydro-6-deoxy-L-mannose in the cytosol. dTDP 4 dehydrorhamnose 3 5 epimerase (EC 5.1.3.13), encoded by PP_1782 or 12633_00288.
- DTDP-4-dehydro-6-deoxy-L-mannose + H+ + Nicotinamide adenine dinucleotide phosphate - reduced → DTDP-L-rhamnose + Nicotinamide adenine dinucleotide phosphate in the cytosol. dTDP 4 dehydrorhamnose reductase (EC 1.1.1.133), encoded by PP_1784 or 12633_00545.
- D-Glucose 1-phosphate + H+ + UTP → Diphosphate + UDPglucose in the cytosol. UTP glucose 1 phosphate uridylyltransferase irreversible (EC 2.7.7.9), encoded by PP_3821.
- Undecaprenyl phosphate + UDPglucose → Undecaprenol-diphosphate-glucose + UMP in the cytosol. Undecaprenyl-phosphate glucose phosphotransferase, encoded by 12633_02840.
- D-Fructose 6-phosphate + L-Glutamine → D-Glucosamine 6-phosphate + L-Glutamate in the cytosol. glutamine fructose 6 phosphate transaminase (EC 2.6.1.16), encoded by PP_5409 or 12633_05484.
- D-Glucosamine 1-phosphate ⇌ D-Glucosamine 6-phosphate in the cytosol. phosphoglucosamine mutase (EC 5.4.2.10), encoded by 12633_04751.
- D-Glutamate ⇌ L-Glutamate in the cytosol. glutamate racemase (EC 5.1.1.3), encoded by 12633_00797.
- GDP + H+ + D-Mannose 1-phosphate → GDP-D-mannose + Phosphate in the cytosol. mannose 1 phosphate guanylyltransferase GDP (EC 2.7.7.22), encoded by PP_1277 or PP_1776.
- GDP-D-mannose → GDP-4-dehydro-6-deoxy-D-mannose + H2O in the cytosol. GDP D mannose dehydratase (EC 4.2.1.47), encoded by PP_1799.
- H2O + 1D-myo-Inositol 1-phosphate → Myo-Inositol + Phosphate in the cytosol. myo inositol 1 phosphatase (EC 3.1.3.25), encoded by PP_0838.
- H2O + Undecaprenyl diphosphate → H+ + Phosphate + Undecaprenyl phosphate in the cytosol. undecaprenyl diphosphatase (EC 3.6.1.27), encoded by PP_2862 or 12633_01778 or 12633_02401.
- Undecaprenyl phosphate + UDPgalactose → Undecaprenyl diphosphate galactose + UMP in the cytosol. undecaprenol phosphate galactosephosphotransferase, encoded by PP_1804.
- H2O + Undecaprenyl diphosphate → H+ + Phosphate + Undecaprenyl phosphate in the compartment p. undecaprenyl diphosphatase periplasm (EC 3.6.1.27), encoded by PP_2862.
- CDP-glucose → CDP-4-dehydro-6-deoxy-D-glucose + H2O in the cytosol. CDP glucose 4 6 dehydratase (EC 4.2.1.45), encoded by 12633_03967.
- 2 D-Alanine + ATP ⇌ ADP + D-Alanyl-D-alanine + H+ + Phosphate in the cytosol. D alanine D alanine ligase reversible (EC 6.3.2.4), encoded by ddlA or ddlB.

Genes: PP_1602, PP_4174, PP_1914, PP_1916, PP_4175, PP_1804, 12633_00624, PP_0922, PP_4762, PP_0418, PP_4549, PP_4550, PP_2213, PP_5411, PP_1783, PP_3821, PP_5409, 12633_05484, 12633_00797, PP_1799, PP_1277, PP_1776, PP_0838, PP_1334, 12633_04751, PP_1782, 12633_00288, PP_1784, 12633_00545, PP_1785, PP_1332, PP_1811, PP_0964, 12633_00994, PP_1337, PP_1335, PP_0547, murB, PP_3745, PP_2862, 12633_01778, 12633_02401, PP_1333, PP_4635, 12633_03967, 31800_02152, 31800_00669, 12633_02840, ddlA, ddlB